Taurine and hypotaurine metabolism - Helicobacter pylori F32
KEGG pathway heq00430
Organism: Helicobacter pylori F32 (Prokaryotes > Bacteria > Campylobacterota > Helicobacter)
Genes are placed on KEGG's reference pathway by orthology. The organism may not use every step.
Class: Metabolism > Metabolism of other amino acids

Reactions:
Acetyl-CoA <=> Acetyl phosphate. Acetyl-CoA + Orthophosphate <=> CoA + Acetyl phosphate (R00230, EC 2.3.1.8). Catalysed by phosphate acetyltransferase: ackA_pta (HPF32_0449).
Taurine => 5-L-Glutamyl-taurine. (5-L-Glutamyl)-peptide + Taurine <=> Peptide + 5-L-Glutamyl-taurine (R01687, EC 2.3.2.2). Catalysed by gamma-glutamyltranspeptidase / glutathione hydrolase: ggt (HPF32_1054).
L-Alanine <=> Pyruvate. L-Alanine + NAD+ + H2O <=> Pyruvate + Ammonia + NADH + H+ (R00396, EC 1.4.1.1). Catalysed by alanine dehydrogenase: ald (HPF32_1426).
